A KEGG organism pathway
Organism: Mycobacterium avium subsp. paratuberculosis K-10 (Prokaryotes > Bacteria > Actinomycetota > Mycobacterium)
Projected from a reference pathway through KEGG orthologs, so not all of it need apply to this organism.

Reaction sequence 1:
(1) Acetyl-[acyl-carrier protein] + Malonyl-[acyl-carrier protein] => Acetoacetyl-[acp]. Acetyl-[acyl-carrier protein] + Malonyl-[acyl-carrier protein] <=> Acetoacetyl-[acp] + CO2 + Acyl-carrier protein (R04355, EC 2.3.1.-). Catalysed by fatty acid synthase, bacteria type: fas (MAP_2332c).
(2) Acetoacetyl-[acp] <=> (3R)-3-Hydroxybutanoyl-[acyl-carrier protein]. (3R)-3-Hydroxybutanoyl-[acyl-carrier protein] + NADP+ <=> Acetoacetyl-[acp] + NADPH + H+ (R04533, EC 1.1.1.100, 2.3.1.-). Catalysed by 3-oxoacyl-[acyl-carrier protein] reductase: MAP_0508, MAP_0709, MAP_1377, MAP_1442, MAP_1475, MAP_1707, MAP_2393c, fabG2 (MAP_2408c), MAP_3328c, fabG4 (MAP_3692c), MAP_4293; fatty acid synthase, bacteria type: fas.
(3) (3R)-3-Hydroxybutanoyl-[acyl-carrier protein] <=> But-2-enoyl-[acyl-carrier protein]. (3R)-3-Hydroxybutanoyl-[acyl-carrier protein] <=> But-2-enoyl-[acyl-carrier protein] + H2O (R04428, EC 2.3.1.-). Catalysed by fatty acid synthase, bacteria type: fas.
(4) But-2-enoyl-[acyl-carrier protein] <=> Butyryl-[acp]. Butyryl-[acp] + NAD+ <=> But-2-enoyl-[acyl-carrier protein] + NADH + H+ (R04429, EC 1.3.1.9, 2.3.1.-). Catalysed by enoyl-[acyl-carrier protein] reductase II: MAP_1654c; fatty acid synthase, bacteria type: fas.
(5) Butyryl-[acp] + Malonyl-[acyl-carrier protein] => 3-Oxohexanoyl-[acp]. Butyryl-[acp] + Malonyl-[acyl-carrier protein] <=> 3-Oxohexanoyl-[acp] + CO2 + Acyl-carrier protein (R04952, EC 2.3.1.-). Catalysed by fatty acid synthase, bacteria type: fas.
(6) 3-Oxohexanoyl-[acp] <=> (3R)-3-Hydroxyhexanoyl-[acyl-carrier protein]. (3R)-3-Hydroxyhexanoyl-[acyl-carrier protein] + NADP+ <=> 3-Oxohexanoyl-[acp] + NADPH + H+ (R04953, EC 1.1.1.100, 2.3.1.-). Catalysed by 3-oxoacyl-[acyl-carrier protein] reductase: MAP_0508, MAP_0709, MAP_1377, MAP_1442, MAP_1475, MAP_1707, MAP_2393c, fabG2, MAP_3328c, fabG4, MAP_4293; fatty acid synthase, bacteria type: fas.
(7) (3R)-3-Hydroxyhexanoyl-[acyl-carrier protein] <=> trans-Hex-2-enoyl-[acp]. (3R)-3-Hydroxyhexanoyl-[acyl-carrier protein] <=> trans-Hex-2-enoyl-[acp] + H2O (R04954, EC 2.3.1.-). Catalysed by fatty acid synthase, bacteria type: fas.
(8) trans-Hex-2-enoyl-[acp] <=> Hexanoyl-[acp]. Hexanoyl-[acp] + NAD+ <=> trans-Hex-2-enoyl-[acp] + NADH + H+ (R04955, EC 1.3.1.9, 2.3.1.-). Catalysed by enoyl-[acyl-carrier protein] reductase II: MAP_1654c; fatty acid synthase, bacteria type: fas.
(9) Hexanoyl-[acp] + Malonyl-[acyl-carrier protein] => 3-Oxooctanoyl-[acp]. Hexanoyl-[acp] + Malonyl-[acyl-carrier protein] <=> 3-Oxooctanoyl-[acp] + CO2 + Acyl-carrier protein (R04957, EC 2.3.1.-). Catalysed by fatty acid synthase, bacteria type: fas.
(10) 3-Oxooctanoyl-[acp] <=> (3R)-3-Hydroxyoctanoyl-[acyl-carrier protein]. (3R)-3-Hydroxyoctanoyl-[acyl-carrier protein] + NADP+ <=> 3-Oxooctanoyl-[acp] + NADPH + H+ (R04536, EC 1.1.1.100, 2.3.1.-). Catalysed by 3-oxoacyl-[acyl-carrier protein] reductase: MAP_0508, MAP_0709, MAP_1377, MAP_1442, MAP_1475, MAP_1707, MAP_2393c, fabG2, MAP_3328c, fabG4, MAP_4293; fatty acid synthase, bacteria type: fas.
(11) (3R)-3-Hydroxyoctanoyl-[acyl-carrier protein] <=> trans-Oct-2-enoyl-[acp]. (3R)-3-Hydroxyoctanoyl-[acyl-carrier protein] <=> trans-Oct-2-enoyl-[acp] + H2O (R04537, EC 2.3.1.-). Catalysed by fatty acid synthase, bacteria type: fas.
(12) trans-Oct-2-enoyl-[acp] <=> Octanoyl-[acp]. Octanoyl-[acp] + NAD+ <=> trans-Oct-2-enoyl-[acp] + NADH + H+ (R04958, EC 1.3.1.9, 2.3.1.-). Catalysed by enoyl-[acyl-carrier protein] reductase II: MAP_1654c; fatty acid synthase, bacteria type: fas.
(13) Octanoyl-[acp] + Malonyl-[acyl-carrier protein] => 3-Oxodecanoyl-[acp]. Octanoyl-[acp] + Malonyl-[acyl-carrier protein] <=> 3-Oxodecanoyl-[acp] + CO2 + Acyl-carrier protein (R04960, EC 2.3.1.-). Catalysed by fatty acid synthase, bacteria type: fas.
(14) 3-Oxodecanoyl-[acp] <=> (3R)-3-Hydroxydecanoyl-[acyl-carrier protein]. (3R)-3-Hydroxydecanoyl-[acyl-carrier protein] + NADP+ <=> 3-Oxodecanoyl-[acp] + NADPH (R04534, EC 1.1.1.100, 2.3.1.-). Catalysed by 3-oxoacyl-[acyl-carrier protein] reductase: MAP_0508, MAP_0709, MAP_1377, MAP_1442, MAP_1475, MAP_1707, MAP_2393c, fabG2, MAP_3328c, fabG4, MAP_4293; fatty acid synthase, bacteria type: fas.
(15) (3R)-3-Hydroxydecanoyl-[acyl-carrier protein] <=> trans-Dec-2-enoyl-[acp]. (3R)-3-Hydroxydecanoyl-[acyl-carrier protein] <=> trans-Dec-2-enoyl-[acp] + H2O (R04535, EC 2.3.1.-). Catalysed by fatty acid synthase, bacteria type: fas.
(16) trans-Dec-2-enoyl-[acp] <=> Decanoyl-[acp]. Decanoyl-[acp] + NAD+ <=> trans-Dec-2-enoyl-[acp] + NADH + H+ (R04961, EC 1.3.1.9, 2.3.1.-). Catalysed by enoyl-[acyl-carrier protein] reductase II: MAP_1654c; fatty acid synthase, bacteria type: fas.
(17) Decanoyl-[acp] + Malonyl-[acyl-carrier protein] => 3-Oxododecanoyl-[acp]. Decanoyl-[acp] + Malonyl-[acyl-carrier protein] <=> 3-Oxododecanoyl-[acp] + CO2 + Acyl-carrier protein (R04963, EC 2.3.1.-). Catalysed by fatty acid synthase, bacteria type: fas.
(18) 3-Oxododecanoyl-[acp] <=> (3R)-3-Hydroxydodecanoyl-[acyl-carrier protein]. (3R)-3-Hydroxydodecanoyl-[acyl-carrier protein] + NADP+ <=> 3-Oxododecanoyl-[acp] + NADPH + H+ (R04964, EC 1.1.1.100, 2.3.1.-). Catalysed by 3-oxoacyl-[acyl-carrier protein] reductase: MAP_0508, MAP_0709, MAP_1377, MAP_1442, MAP_1475, MAP_1707, MAP_2393c, fabG2, MAP_3328c, fabG4, MAP_4293; fatty acid synthase, bacteria type: fas.
(19) (3R)-3-Hydroxydodecanoyl-[acyl-carrier protein] <=> trans-Dodec-2-enoyl-[acp]. (3R)-3-Hydroxydodecanoyl-[acyl-carrier protein] <=> trans-Dodec-2-enoyl-[acp] + H2O (R04965, EC 2.3.1.-). Catalysed by fatty acid synthase, bacteria type: fas.
(20) trans-Dodec-2-enoyl-[acp] <=> Dodecanoyl-[acyl-carrier protein]. Dodecanoyl-[acyl-carrier protein] + NAD+ <=> trans-Dodec-2-enoyl-[acp] + NADH + H+ (R04724, EC 1.3.1.9, 2.3.1.-). Catalysed by enoyl-[acyl-carrier protein] reductase II: MAP_1654c; fatty acid synthase, bacteria type: fas.
(21) Dodecanoyl-[acyl-carrier protein] + Malonyl-[acyl-carrier protein] => 3-Oxotetradecanoyl-[acp]. Dodecanoyl-[acyl-carrier protein] + Malonyl-[acyl-carrier protein] <=> 3-Oxotetradecanoyl-[acp] + CO2 + Acyl-carrier protein (R04726, EC 2.3.1.-). Catalysed by fatty acid synthase, bacteria type: fas.
(22) 3-Oxotetradecanoyl-[acp] <=> (3R)-3-Hydroxytetradecanoyl-[acyl-carrier protein]. (3R)-3-Hydroxytetradecanoyl-[acyl-carrier protein] + NADP+ <=> 3-Oxotetradecanoyl-[acp] + NADPH + H+ (R04566, EC 1.1.1.100, 2.3.1.-). Catalysed by 3-oxoacyl-[acyl-carrier protein] reductase: MAP_0508, MAP_0709, MAP_1377, MAP_1442, MAP_1475, MAP_1707, MAP_2393c, fabG2, MAP_3328c, fabG4, MAP_4293; fatty acid synthase, bacteria type: fas.
(23) (3R)-3-Hydroxytetradecanoyl-[acyl-carrier protein] <=> trans-Tetradec-2-enoyl-[acp]. (3R)-3-Hydroxytetradecanoyl-[acyl-carrier protein] <=> trans-Tetradec-2-enoyl-[acp] + H2O (R04568, EC 2.3.1.-). Catalysed by fatty acid synthase, bacteria type: fas.
(24) trans-Tetradec-2-enoyl-[acp] <=> Tetradecanoyl-[acp]. Tetradecanoyl-[acp] + NAD+ <=> trans-Tetradec-2-enoyl-[acp] + NADH + H+ (R04966, EC 1.3.1.9, 2.3.1.-). Catalysed by enoyl-[acyl-carrier protein] reductase II: MAP_1654c; fatty acid synthase, bacteria type: fas.
(25) Tetradecanoyl-[acp] + Malonyl-[acyl-carrier protein] => 3-Oxohexadecanoyl-[acp]. Tetradecanoyl-[acp] + Malonyl-[acyl-carrier protein] <=> 3-Oxohexadecanoyl-[acp] + CO2 + Acyl-carrier protein (R04968, EC 2.3.1.-). Catalysed by fatty acid synthase, bacteria type: fas.
(26) 3-Oxohexadecanoyl-[acp] <=> (3R)-3-Hydroxypalmitoyl-[acyl-carrier protein]. (3R)-3-Hydroxypalmitoyl-[acyl-carrier protein] + NADP+ <=> 3-Oxohexadecanoyl-[acp] + NADPH + H+ (R04543, EC 1.1.1.100, 2.3.1.-). Catalysed by 3-oxoacyl-[acyl-carrier protein] reductase: MAP_0508, MAP_0709, MAP_1377, MAP_1442, MAP_1475, MAP_1707, MAP_2393c, fabG2, MAP_3328c, fabG4, MAP_4293; fatty acid synthase, bacteria type: fas.
(27) (3R)-3-Hydroxypalmitoyl-[acyl-carrier protein] <=> trans-Hexadec-2-enoyl-[acp]. (3R)-3-Hydroxypalmitoyl-[acyl-carrier protein] <=> trans-Hexadec-2-enoyl-[acp] + H2O (R04544, EC 2.3.1.-). Catalysed by fatty acid synthase, bacteria type: fas.
(28) trans-Hexadec-2-enoyl-[acp] <=> Hexadecanoyl-[acp]. Hexadecanoyl-[acp] + NAD+ <=> trans-Hexadec-2-enoyl-[acp] + NADH + H+ (R04969, EC 1.3.1.9, 2.3.1.-). Catalysed by enoyl-[acyl-carrier protein] reductase II: MAP_1654c; fatty acid synthase, bacteria type: fas.

Reaction sequence 2:
(1) Acetyl-CoA <=> Malonyl-CoA. ATP + Acetyl-CoA + HCO3- <=> ADP + Orthophosphate + Malonyl-CoA (R00742, EC 6.4.1.2). Catalysed by acetyl-CoA carboxylase biotin carboxyl carrier protein: MAP_3322c; acetyl-CoA/propionyl-CoA/long-chain acyl-CoA carboxylase, biotin carboxylase, biotin carboxyl carrier protein: accA3 (MAP_3404); acetyl-CoA/propionyl-CoA carboxylase carboxyl transferase subunit: accD6 (MAP_2000).
(2) Malonyl-CoA => Malonyl-[acyl-carrier protein]. Malonyl-CoA + Acyl-carrier protein <=> CoA + Malonyl-[acyl-carrier protein] (R01626, EC 2.3.1.39, 2.3.1.-). Catalysed by [acyl-carrier-protein] S-malonyltransferase: fabD (MAP_1996), fabD2 (MAP_4122); fatty acid synthase, bacteria type: fas.
(3) From the substrate of step 1: Acetyl-CoA => Acetyl-[acyl-carrier protein]. Acetyl-CoA + Acyl-carrier protein <=> CoA + Acetyl-[acyl-carrier protein] (R01624, EC 2.3.1.-). Catalysed by fatty acid synthase, bacteria type: fas.
(4) Acetyl-[acyl-carrier protein] + Malonyl-[acyl-carrier protein] => Acetoacetyl-[acp]. Reaction R04355 (fas), as in step 1 of reaction sequence 1.
- Alternative to steps 3-4: Acetyl-CoA + Malonyl-[acyl-carrier protein] => Acetoacetyl-[acp]. Acetyl-CoA + Malonyl-[acyl-carrier protein] <=> Acetoacetyl-[acp] + CoA + CO2 (R10707, EC 2.3.1.180). Catalysed by 3-oxoacyl-[acyl-carrier-protein] synthase III: MAP_4210.

Further reactions:
- Hexadecanoic acid => Palmitoyl-CoA. ATP + Hexadecanoic acid + CoA <=> AMP + Palmitoyl-CoA + Diphosphate (R01280, EC 6.2.1.3). Catalysed by long-chain-fatty-acid---CoA ligase: MAP_0680, fadD15 (MAP_1925), MAP_3659.
- 3-Oxoacyl-[acyl-carrier protein] <=> (3R)-3-Hydroxyacyl-[acyl-carrier protein]. (3R)-3-Hydroxyacyl-[acyl-carrier protein] + NADP+ <=> 3-Oxoacyl-[acyl-carrier protein] + NADPH + H+ (R02767, EC 1.1.1.100). Catalysed by 3-oxoacyl-[acyl-carrier protein] reductase: MAP_0508, MAP_0709, MAP_1377, MAP_1442, MAP_1475, MAP_1707, MAP_2393c, fabG2, MAP_3328c, fabG4, MAP_4293.
- trans-2,3-Dehydroacyl-[acyl-carrier protein] <=> Acyl-[acyl-carrier protein]. Acyl-[acyl-carrier protein] + NAD+ <=> trans-2,3-Dehydroacyl-[acyl-carrier protein] + NADH + H+ (R01403, EC 1.3.1.9). Catalysed by enoyl-[acyl-carrier protein] reductase II: MAP_1654c.
- Hexadecanoyl-[acp] + Malonyl-[acyl-carrier protein] => 3-Oxostearoyl-[acp]. Hexadecanoyl-[acp] + Malonyl-[acyl-carrier protein] <=> 3-Oxostearoyl-[acp] + Acyl-carrier protein + CO2 (R07762, EC 2.3.1.-). Catalysed by fatty acid synthase, bacteria type: fas.
- 3-Oxostearoyl-[acp] <=> (3R)-3-Hydroxyoctadecanoyl-[acyl-carrier protein]. 3-Oxostearoyl-[acp] + NADPH + H+ <=> (3R)-3-Hydroxyoctadecanoyl-[acyl-carrier protein] + NADP+ (R07763, EC 1.1.1.100, 2.3.1.-). Catalysed by 3-oxoacyl-[acyl-carrier protein] reductase: MAP_0508, MAP_0709, MAP_1377, MAP_1442, MAP_1475, MAP_1707, MAP_2393c, fabG2, MAP_3328c, fabG4, MAP_4293; fatty acid synthase, bacteria type: fas.
- (3R)-3-Hydroxyoctadecanoyl-[acyl-carrier protein] <=> (2E)-Octadecenoyl-[acp]. (3R)-3-Hydroxyoctadecanoyl-[acyl-carrier protein] <=> (2E)-Octadecenoyl-[acp] + H2O (R07764, EC 2.3.1.-). Catalysed by fatty acid synthase, bacteria type: fas.
- (2E)-Octadecenoyl-[acp] <=> Octadecanoyl-[acyl-carrier protein]. (2E)-Octadecenoyl-[acp] + NADH + H+ <=> Octadecanoyl-[acyl-carrier protein] + NAD+ (R07765, EC 1.3.1.9, 2.3.1.-). Catalysed by enoyl-[acyl-carrier protein] reductase II: MAP_1654c; fatty acid synthase, bacteria type: fas.
- Octadecanoyl-[acyl-carrier protein] => Oleoyl-[acyl-carrier protein]. Octadecanoyl-[acyl-carrier protein] + 2 Reduced ferredoxin + Oxygen + 2 H+ <=> Oleoyl-[acyl-carrier protein] + 2 Oxidized ferredoxin + 2 H2O (R03370, EC 1.14.19.2). Catalysed by acyl-[acyl-carrier protein] desaturase: desA1 (MAP_0658c), MAP_2202c, MAP_2204c; acyl-[acyl-carrier protein] desaturase: desA2 (MAP_2698c).
- Hexadecanoyl-[acp] => Hexadecenoyl-[acyl-carrier protein]. Hexadecanoyl-[acp] + 2 Reduced ferredoxin + Oxygen + 2 H+ <=> Hexadecenoyl-[acyl-carrier protein] + 2 Oxidized ferredoxin + 2 H2O (R08161, EC 1.14.19.2). Catalysed by acyl-[acyl-carrier protein] desaturase: desA1, MAP_2202c, MAP_2204c; acyl-[acyl-carrier protein] desaturase: desA2.
- Hexadecanoyl-[acp] => Palmitoyl-CoA. Hexadecanoyl-[acp] + CoA <=> Palmitoyl-CoA + Acyl-carrier protein (R10700, EC 2.3.1.-). Catalysed by fatty acid synthase, bacteria type: fas.
- Long-chain fatty acid => Long-chain acyl-CoA. ATP + Long-chain fatty acid + CoA <=> AMP + Diphosphate + Long-chain acyl-CoA (R00390, EC 6.2.1.3). Catalysed by long-chain-fatty-acid---CoA ligase: MAP_0680, fadD15, MAP_3659.
- Malonyl-CoA + Acetyl-CoA => Long-chain acyl-CoA. Acetyl-CoA + n Malonyl-CoA + n NADPH + n NADH + 2n H+ <=> Long-chain acyl-CoA + n CoA + n CO2 + n NADP+ + n NAD+ + n H2O (R12328, EC 2.3.1.-). Catalysed by fatty acid synthase, bacteria type: fas.

The pathway described above: Fatty acid biosynthesis - Mycobacterium avium subsp. paratuberculosis K-10
KEGG pathway mpa00061
Class: Metabolism > Lipid metabolism

Modules complete in this genome:
- beta-Oxidation, acyl-CoA synthesis (M00086)
- Fatty acid biosynthesis, initiation (M00082)
- Fatty acid biosynthesis, elongation (M00083)
